Cardiolipin Biosynthesis CL(20:3(11Z,14Z,17Z)/14:0/20:4(5Z,8Z,11Z,14Z)/20:4(5Z,8Z,11Z,14Z)) (SMP0672099)

Organism: Rattus norvegicus
Category: Metabolite Pathway / Metabolic

Description
Cardiolipin (CL) is an important component of the inner mitochondrial membrane where it constitutes about 20% of the total lipid composition. It is essential for the optimal function of numerous enzymes that are involved in mitochondrial energy metabolism (Wikipedia). Cardiolipin biosynthesis occurs mainly in the mitochondria, but there also exists an alternative synthesis route for CDP-diacylglycerol that takes place in the endoplasmic reticulum. This second route may supplement this pathway. All membrane-localized enzymes are coloured dark green in the image. First, dihydroxyacetone phosphate (or glycerone phosphate) from glycolysis is used by the cytosolic enzyme glycerol-3-phosphate dehydrogenase [NAD(+)] to synthesize sn-glycerol 3-phosphate. Second, the mitochondrial outer membrane enzyme glycerol-3-phosphate acyltransferase esterifies an acyl-group to the sn-1 position of sn-glycerol 3-phosphate to form 1-acyl-sn-glycerol 3-phosphate (lysophosphatidic acid or LPA). Third, the enzyme 1-acyl-sn-glycerol-3-phosphate acyltransferase converts LPA into phosphatidic acid (PA or 1,2-diacyl-sn-glycerol 3-phosphate) by esterifying an acyl-group to the sn-2 position of the glycerol backbone. PA is then transferred to the inner mitochondrial membrane to continue cardiolipin synthesis. Fourth, magnesium-dependent phosphatidate cytidylyltransferase catalyzes the conversion of PA into CDP-diacylglycerol. Fifth, CDP-diacylglycerol--glycerol-3-phosphate 3-phosphatidyltransferase synthesizes phosphatidylglycerophosphate (PGP). Sixth, phosphatidylglycerophosphatase and protein-tyrosine phosphatase dephosphorylates PGP to form phosphatidylglycerol (PG). Last, cardiolipin synthase catalyzes the synthesis of cardiolipin by transferring a phosphatidyl group from a second CDP-diacylglycerol to PG. It requires a divalent metal cation cofactor.

References
PMID 15057822, PMID 22673903, PMID 15489334, PMID 15632090